820.5511 (emmamglass/PATHGENN): Fatty Acid Degradation
Organism: Bacteroides uniformis
6 reactions and 6 genes.
The model file names no subsystems; reactions are grouped by the subsystem or pathway that their identifiers have in BiGG, VMH, KEGG or MetaCyc, so a group may be only a fragment of its pathway.
Gene identifiers with a prefix, such as bfr:BF1290, appear to be sequence matches in KEGG and can belong to other species.

1. primary_alcohol:NAD+ oxidoreductase, EC 1.1.1.1, 1.1.1.71
   1-Alcohol + NAD ⇌ RCHO + NADH + H+  (cytosol)
   Genes: bfr:BF1290 or bvu:BVU_0760

2. Butanoyl-CoA:oxygen 2-oxidoreductase, EC 1.3.3.6, 1.3.8.1, 1.3.99.-
   Butyryl-CoA + FAD ⇌ Crotonyl-CoA + FADH2  (cytosol)
   Genes: laj:A0128_11770 or dml:Dmul_11600 or fnu:FN1424

3. Probable Enoyl-Coa Hydratase/Isomerase, EC 4.2.1.-, 4.2.1.17, 4.2.1.55
   H2O + Crotonyl-CoA ⇌ (S)-3-Hydroxybutyryl-CoA  (cytosol)
   Genes: dex:HWD60_13890

4. Lauroyl-CoA:(acceptor) 2,3-oxidoreductase, EC 1.3.3.6, 1.3.99.-, 1.3.99.13
   (2E)-Dodecenoyl-CoA + FADH2 → Lauroyl-CoA + FAD  (cytosol)
   Genes: laj:A0128_11770 or dml:Dmul_11600

5. Octanoyl-CoA:oxygen 2-oxidoreductase, EC 1.3.3.6, 1.3.99.-, 1.3.99.13
   (2E)-Octenoyl-CoA + FADH2 → Octanoyl-CoA + FAD  (cytosol)
   Genes: laj:A0128_11770 or dml:Dmul_11600

6. Decanoyl-CoA:(acceptor) 2,3-oxidoreductase, EC 1.3.3.6, 1.3.99.-, 1.3.99.13
   (2E)-Decenoyl-CoA + FADH2 → Decanoyl-CoA + FAD  (cytosol)
   Genes: laj:A0128_11770 or dml:Dmul_11600